One subsystem of SRR9220622.asm1 (Gibbons-Lab/2021_microbiome_course_data), a genome-scale metabolic model of an organism or community that the file does not name: 13 reactions and 17 genes.
The model file names no subsystems; reactions are grouped by the subsystem or pathway that their identifiers have in BiGG, VMH, KEGG or MetaCyc, so a group may be only a fragment of its pathway.

1. L-arginine transport via ABC system, EC 3.6.3.21
   L-Arginine [extracellular space] + ATP [cytosol] + H2O [cytosol] => ADP [cytosol] + L-Arginine [cytosol] + H+ [cytosol] + Phosphate [cytosol]
   Genes: k141_209_49 or k141_411_286 or k141_411_287 or k141_538_38 or (k141_538_38 and k141_538_39) or (k141_411_287 and k141_538_38 and k141_538_40)

2. L-asparagine transport via ABC system
   L-Asparagine [extracellular space] + ATP [cytosol] + H2O [cytosol] => ADP [cytosol] + L-Asparagine [cytosol] + H+ [cytosol] + Phosphate [cytosol]
   Genes: k141_209_49 or k141_411_286 or k141_411_287 or k141_538_38

3. Glycine transport via ABC system
   ATP [cytosol] + Glycine [extracellular space] + H2O [cytosol] => ADP [cytosol] + Glycine [cytosol] + H+ [cytosol] + Phosphate [cytosol]
   Genes: k141_209_49 or k141_411_286 or k141_411_287 or k141_538_38

4. L-lysine transport via ABC system, EC 3.6.3.21
   ATP [cytosol] + H2O [cytosol] + L-Lysine [extracellular space] => ADP [cytosol] + H+ [cytosol] + L-Lysine [cytosol] + Phosphate [cytosol]
   Genes: k141_209_49 or k141_411_286 or k141_411_287 or k141_538_38

5. NAabc
   ATP [cytosol] + H2O [cytosol] + Sodium [extracellular space] => ADP [cytosol] + H+ [cytosol] + Sodium [cytosol] + Phosphate [cytosol]
   Genes: k141_538_22

6. NO3abc
   ATP [cytosol] + H2O [cytosol] + Nitrate [extracellular space] => ADP [cytosol] + H+ [cytosol] + Nitrate [cytosol] + Phosphate [cytosol]
   Genes: k141_209_49 or k141_380_4

7. PHEabc
   ATP [cytosol] + H2O [cytosol] + L-Phenylalanine [extracellular space] => ADP [cytosol] + H+ [cytosol] + L-Phenylalanine [cytosol] + Phosphate [cytosol]
   Genes: k141_209_49 or k141_411_286 or k141_411_287 or k141_538_38

8. PPATabc
   ATP [cytosol] + H2O [cytosol] + Phosphonate [extracellular space] => ADP [cytosol] + H+ [cytosol] + Phosphate [cytosol] + Phosphonate [cytosol]
   Genes: k141_449_25 or k141_449_26

9. Raffinose transport via ABC system (import)
   ATP [cytosol] + H2O [cytosol] + Raffinose [extracellular space] => ADP [cytosol] + H+ [cytosol] + Phosphate [cytosol] + Raffinose [cytosol]
   Genes: k141_290_10 and k141_290_11 and k141_290_9

10. L-serine transport via ABC system
   ATP [cytosol] + H2O [cytosol] + L-Serine [extracellular space] => ADP [cytosol] + H+ [cytosol] + Phosphate [cytosol] + L-Serine [cytosol]
   Genes: k141_209_49 or k141_411_286 or k141_411_287 or k141_538_38

11. L-threonine transport via ABC system
   ATP [cytosol] + H2O [cytosol] + L-Threonine [extracellular space] => ADP [cytosol] + H+ [cytosol] + Phosphate [cytosol] + L-Threonine [cytosol]
   Genes: k141_209_49 or k141_411_286 or k141_411_287 or k141_538_38 or (k141_460_116 and k141_460_117 and k141_460_118 and k141_460_119)

12. TRPabc
   ATP [cytosol] + H2O [cytosol] + L-Tryptophan [extracellular space] => ADP [cytosol] + H+ [cytosol] + Phosphate [cytosol] + L-Tryptophan [cytosol]
   Genes: k141_209_49 or k141_411_286 or k141_411_287 or k141_538_38

13. TYRabc
   ATP [cytosol] + H2O [cytosol] + L-Tyrosine [extracellular space] => ADP [cytosol] + H+ [cytosol] + Phosphate [cytosol] + L-Tyrosine [cytosol]
   Genes: k141_209_49 or k141_411_286 or k141_411_287 or k141_538_38

Genes: k141_209_49, k141_411_286, k141_411_287, k141_538_38, k141_538_39, k141_538_40, k141_538_22, k141_380_4, k141_449_25, k141_449_26, k141_290_10, k141_290_11, k141_290_9, k141_460_116, k141_460_117, k141_460_118, k141_460_119

Subsystem: ATP-driven transport